Methane metabolism - Streptomyces sp. RPA4-5
KEGG pathway srpa00680
Organism: Streptomyces sp. RPA4-5 (Prokaryotes > Bacteria > Actinomycetota > Streptomyces)
Genes are placed on KEGG's reference pathway by orthology. The organism may not use every step.
Class: Metabolism > Energy metabolism

Methane is metabolized principally by methanotrophs and methanogens in the global carbon cycle. Methanotrophs consume methane as the only source of carbon, while methanogens produce methane as a metabolic byproduct. Methylotrophs, which are microorganisms that can obtain energy for growth by oxidizing one-carbon compounds, such as methanol and methane, are situated between methanotrophs and methanogens. Methanogens can obtain energy for growth by converting a limited number of substrates to methane under anaerobic conditions. Three types of methanogenic pathways are known: CO2 to methane, methanol to methane, and acetate to methane. Methanogens use 2-mercaptoethanesulfonate (CoM; coenzyme M) as the terminal methyl carrier in methanogenesis and have four enzymes for CoM biosynthesis. Coenzyme B-Coenzyme M heterodisulfide reductase (Hdr), requiring for the final reaction steps of methanogenic pathway, is divided into two types: cytoplasmic HdrABC in most methanogens and membrane-bound HdrED in Methanosarcina species. In methanotrophs and methyltrophs methane is oxidized to form formaldehyde, which is at the diverging point for further oxidation to CO2 for energy source and assimilation for biosynthesis. There are three pathways that convert formaldehyde to C2 or C3 compounds: serine pathway, ribulose monophosphate pathway, and xylulose monophosphate pathway. The first two pathways are found in prokaryotes and the third is found in yeast. As a special case of methylotrophs, various amines can be used as carbon sources in trimethylamine metabolism.

Serine biosynthesis, glycerate-3P => serine (module M00020, complete in this genome)
1. 3-Phospho-D-glycerate => 3-Phosphonooxypyruvate. 3-Phospho-D-glycerate + NAD+ <=> 3-Phosphonooxypyruvate + NADH + H+ (R01513, EC 1.1.1.95). Catalysed by D-3-phosphoglycerate dehydrogenase / 2-oxoglutarate reductase: HEP86_00360, HEP86_28445.
2. 3-Phosphonooxypyruvate => O-Phospho-L-serine. O-Phospho-L-serine + 2-Oxoglutarate <=> 3-Phosphonooxypyruvate + L-Glutamate (R04173, EC 2.6.1.52). Catalysed by phosphoserine aminotransferase: serC (HEP86_24570).
3. O-Phospho-L-serine => L-Serine. O-Phospho-L-serine + H2O <=> L-Serine + Orthophosphate (R00582, EC 3.1.3.3). Catalysed by phosphoserine phosphatase: serB (HEP86_10250), HEP86_20915.

Formaldehyde assimilation, serine pathway (module M00346, partly present)
1. Glycine => L-Serine. 5,10-Methylenetetrahydrofolate + Glycine + H2O <=> Tetrahydrofolate + L-Serine (R00945, EC 2.1.2.1). Catalysed by glycine hydroxymethyltransferase: HEP86_25235, HEP86_27585, HEP86_28120.
2. L-Serine => Hydroxypyruvate. Reaction R00588. No gene is listed for this step.
3. Hydroxypyruvate => D-Glycerate. Reaction R01388. No gene is listed for this step.
4. D-Glycerate => 2-Phospho-D-glycerate. Reaction R08572. No gene is listed for this step.
5. 2-Phospho-D-glycerate <=> Phosphoenolpyruvate. 2-Phospho-D-glycerate <=> Phosphoenolpyruvate + H2O (R00658, EC 4.2.1.11). Catalysed by enolase 1/2/3: eno (HEP86_16800).
6. Phosphoenolpyruvate => Oxaloacetate. Orthophosphate + Oxaloacetate <=> H2O + Phosphoenolpyruvate + CO2 (R00345, EC 4.1.1.31). Catalysed by phosphoenolpyruvate carboxylase: ppc (HEP86_16935).
7. Oxaloacetate => (S)-Malate. (S)-Malate + NAD+ <=> Oxaloacetate + NADH + H+ (R00342, EC 1.1.1.37). Catalysed by malate dehydrogenase: HEP86_25030.
8. (S)-Malate => L-Malyl-CoA. Reaction R01256. No gene is listed for this step.
9. L-Malyl-CoA => Glyoxylate. L-Malyl-CoA <=> Acetyl-CoA + Glyoxylate (R00473, EC 4.1.3.24). Catalysed by malyl-CoA/(S)-citramalyl-CoA lyase: HEP86_38235.
10. Glyoxylate => Glycine. Reaction R00588. No gene is listed for this step.

Formaldehyde assimilation, ribulose monophosphate pathway (module M00345, partly present)
1. D-Ribulose 5-phosphate + Formaldehyde => D-arabino-Hex-3-ulose 6-phosphate. Reaction R05338. No gene is listed for this step.
2. D-arabino-Hex-3-ulose 6-phosphate => D-Fructose 6-phosphate. Reaction R05339. No gene is listed for this step.
3. D-Fructose 6-phosphate => D-Fructose 1,6-bisphosphate. ATP + D-Fructose 6-phosphate <=> ADP + D-Fructose 1,6-bisphosphate (R00756, EC 2.7.1.11). Catalysed by ATP-dependent phosphofructokinase / diphosphate-dependent phosphofructokinase: HEP86_11800, HEP86_27890, HEP86_37610.
4. D-Fructose 1,6-bisphosphate <=> D-Glyceraldehyde 3-phosphate. D-Fructose 1,6-bisphosphate <=> Glycerone phosphate + D-Glyceraldehyde 3-phosphate (R01068, EC 4.1.2.13). Catalysed by fructose-bisphosphate aldolase, class II: fbaA (HEP86_19620), HEP86_33495.

Further reactions
  Acetate <=> Acetyl phosphate. ATP + Acetate <=> ADP + Acetyl phosphate (R00315, EC 2.7.2.1). Catalysed by acetate kinase: HEP86_27880.
  Acetyl phosphate <=> Acetyl-CoA. Acetyl-CoA + Orthophosphate <=> CoA + Acetyl phosphate (R00230, EC 2.3.1.8). Catalysed by phosphate acetyltransferase: pta (HEP86_27885).
  Acetate <=> Acetyl-CoA. ATP + Acetate + CoA <=> AMP + Diphosphate + Acetyl-CoA (R00235, EC 6.2.1.1). Catalysed by acetyl-CoA synthetase: acsA (HEP86_02440), acs (HEP86_22440), HEP86_31845.
  5-Amino-6-(1-D-ribitylamino)uracil => 5-Amino-5-(4-hydroxybenzyl)-6-(D-ribitylimino)-5,6-dihydrouracil. 5-Amino-6-(1-D-ribitylamino)uracil + L-Tyrosine + S-Adenosyl-L-methionine <=> 5-Amino-5-(4-hydroxybenzyl)-6-(D-ribitylimino)-5,6-dihydrouracil + Iminoglycine + L-Methionine + 5'-Deoxyadenosine (R12161, EC 2.5.1.147). Catalysed by FO synthase: HEP86_17615.
  5-Amino-5-(4-hydroxybenzyl)-6-(D-ribitylimino)-5,6-dihydrouracil => 7,8-Didemethyl-8-hydroxy-5-deazariboflavin. 5-Amino-5-(4-hydroxybenzyl)-6-(D-ribitylimino)-5,6-dihydrouracil + S-Adenosyl-L-methionine <=> 7,8-Didemethyl-8-hydroxy-5-deazariboflavin + Ammonia + L-Methionine + 5'-Deoxyadenosine (R12162, EC 4.3.1.32). Catalysed by FO synthase: HEP86_17615.
  (2S)-Lactyl-2-diphospho-5'-guanosine + 7,8-Didemethyl-8-hydroxy-5-deazariboflavin => Coenzyme F420-0. 7,8-Didemethyl-8-hydroxy-5-deazariboflavin + (2S)-Lactyl-2-diphospho-5'-guanosine <=> Coenzyme F420-0 + GMP (R09398, EC 2.7.8.28). Catalysed by LPPG:FO 2-phospho-L-lactate transferase: HEP86_16440.
  Coenzyme F420-0 => Coenzyme F420-1. Coenzyme F420-0 + GTP + L-Glutamate <=> Coenzyme F420-1 + GDP + Orthophosphate (R09399, EC 6.3.2.31). Catalysed by dehydro coenzyme F420 reductase / coenzyme F420-0:L-glutamate ligase / coenzyme F420-1:gamma-L-glutamate ligase: HEP86_16445.
  Coenzyme F420-1 => Coenzyme F420. Coenzyme F420-1 + GTP + L-Glutamate <=> Coenzyme F420 + GDP + Orthophosphate (R09400, EC 6.3.2.34). Catalysed by dehydro coenzyme F420 reductase / coenzyme F420-0:L-glutamate ligase / coenzyme F420-1:gamma-L-glutamate ligase: HEP86_16445.
  (2R)-3-Sulfolactate => 3-Sulfopyruvate. (2R)-3-Sulfolactate + NAD+ <=> 3-Sulfopyruvate + NADH + H+ (R07136, EC 1.1.1.37). Catalysed by malate dehydrogenase: HEP86_25030.
  D-Fructose 1,6-bisphosphate => D-Fructose 6-phosphate. D-Fructose 1,6-bisphosphate + H2O <=> D-Fructose 6-phosphate + Orthophosphate (R00762, EC 3.1.3.11). Catalysed by fructose-1,6-bisphosphatase II: glpX (HEP86_26235).
  L-Serine => 5,10-Methylenetetrahydromethanopterin. L-Serine + 5,6,7,8-Tetrahydromethanopterin <=> 5,10-Methylenetetrahydromethanopterin + Glycine + H2O (R09099, EC 2.1.2.1). Catalysed by glycine hydroxymethyltransferase: HEP86_25235, HEP86_27585, HEP86_28120.
  2-Phospho-D-glycerate <=> 3-Phospho-D-glycerate (R01518, EC 5.4.2.11). Catalysed by 2,3-bisphosphoglycerate-dependent phosphoglycerate mutase: HEP86_23975.
  Enolpyruvoyl-2-diphospho-5'-guanosine + 7,8-Didemethyl-8-hydroxy-5-deazariboflavin => Dehydro coenzyme F420-0. Enolpyruvoyl-2-diphospho-5'-guanosine + 7,8-Didemethyl-8-hydroxy-5-deazariboflavin <=> GMP + Dehydro coenzyme F420-0 (R12648, EC 2.7.8.28). Catalysed by LPPG:FO 2-phospho-L-lactate transferase: HEP86_16440.
  Dehydro coenzyme F420-0 => Coenzyme F420-0. Coenzyme F420-0 + FMN <=> Dehydro coenzyme F420-0 + Reduced FMN (R12720, EC 1.3.8.17). Catalysed by dehydro coenzyme F420 reductase / coenzyme F420-0:L-glutamate ligase / coenzyme F420-1:gamma-L-glutamate ligase: HEP86_16445.
  Formate => CO2. Formate + NAD+ <=> H+ + CO2 + NADH (R00519, EC 1.17.1.9). Catalysed by formate dehydrogenase: HEP86_34800; formate dehydrogenase subunit gamma: HEP86_09525.
  Formaldehyde => Formate. Formaldehyde + NAD+ + H2O <=> Formate + NADH + H+ (R00604, EC 1.2.1.46). Catalysed by glutathione-independent formaldehyde dehydrogenase: HEP86_04000.
  S-(Hydroxymethyl)glutathione => S-Formylglutathione. S-(Hydroxymethyl)glutathione + NAD+ <=> S-Formylglutathione + NADH + H+ (R06983, EC 1.1.1.284). Catalysed by S-(hydroxymethyl)glutathione dehydrogenase / alcohol dehydrogenase: HEP86_09670, HEP86_12850.

Compounds on the reference map, across all species
CO2; Pyruvate; Acetyl-CoA; Acetate; Oxaloacetate; Glycine; Glyoxylate; Formate; L-Serine; Formaldehyde; Phosphoenolpyruvate; L-Tyrosine; D-Fructose 6-phosphate; Tetrahydrofolate; Glycerone phosphate; D-Glyceraldehyde 3-phosphate; Methanol; 5,10-Methylenetetrahydrofolate; (S)-Malate; Hydroxypyruvate; Glycerone; 3-Phospho-D-glycerate; D-Ribulose 5-phosphate; Methylamine; Acetyl phosphate; D-Xylulose 5-phosphate; CO; D-Glycerate; 2-Oxoadipate; D-Fructose 1,6-bisphosphate; Tyramine; Dimethylamine; Trimethylamine; Sulfoacetaldehyde; 2-Phospho-D-glycerate; Methanofuran; Coenzyme F420; Formylmethanofuran; O-Phospho-L-serine; S-Formylglutathione; N-Methyl-L-glutamate; Reduced coenzyme F420; Trimethylamine N-oxide; 5,6,7,8-Tetrahydromethanopterin; 5-Formyl-5,6,7,8-tetrahydromethanopterin; Methane; 3-Phosphonooxypyruvate; Coenzyme M; 2-(Methylthio)ethanesulfonate; 5,10-Methenyltetrahydromethanopterin; L-Malyl-CoA; 5,10-Methylenetetrahydromethanopterin; 5-Methyl-5,6,7,8-tetrahydromethanopterin; Coenzyme B; 5-Amino-6-(1-D-ribitylamino)uracil; Coenzyme M 7-mercaptoheptanoylthreonine-phosphate heterodisulfide; 3-Sulfopyruvate; D-arabino-Hex-3-ulose 6-phosphate; (2R)-O-Phospho-3-sulfolactate; (2R)-3-Sulfolactate; S-(Hydroxymethyl)glutathione; (R)-(Homo)2-citrate; 2-Oxopimelate; 2-Oxosuberate; 7-Oxoheptanoic acid; 7-Mercaptoheptanoic acid; 7-Mercaptoheptanoylthreonine; (-)-threo-Iso(homo)2-citrate; (R)-(Homo)3-citrate; (-)-threo-Iso(homo)3-citrate; 5-Methyl-H4SPT; Tetrahydrosarcinapterin; Coenzyme F420-3; Coenzyme F420-1; Coenzyme F420-0; 7,8-Didemethyl-8-hydroxy-5-deazariboflavin; (2S)-Lactyl-2-diphospho-5'-guanosine; (2S)-2-Phospholactate; cis-(Homo)2-aconitate; cis-(Homo)3-aconitate; gamma-Glutamyltyramine; (5-Formylfuran-3-yl)methyl phosphate; [5-(Aminomethyl)furan-3-yl]methyl phosphate; [5-(Aminomethyl)furan-3-yl]methyl diphosphate; (4-{4-[2-(gamma-L-Glutamylamino)ethyl]phenoxymethyl}furan-2-yl)methanamine; 5-Amino-5-(4-hydroxybenzyl)-6-(D-ribitylimino)-5,6-dihydrouracil; Dehydro coenzyme F420-0; Enolpyruvoyl-2-diphospho-5'-guanosine

Modules complete in this genome
  Serine biosynthesis, glycerate-3P => serine (M00020)

Related pathways
  Glycolysis / Gluconeogenesis; Pentose phosphate pathway; Glycine, serine and threonine metabolism; Lysine biosynthesis; Glyoxylate and dicarboxylate metabolism; Other carbon fixation pathways; Riboflavin metabolism; Folate biosynthesis; Nitrogen metabolism; Sulfur metabolism
